One subsystem of SRR9219993.asm1 (Gibbons-Lab/2021_microbiome_course_data), a genome-scale metabolic model of an organism or community that the file does not name: 21 reactions and 49 genes.
The model file names no subsystems; reactions are grouped by the subsystem or pathway that their identifiers have in BiGG, VMH, KEGG or MetaCyc, so a group may be only a fragment of its pathway.

- Acetate + ATP ⇌ Acetyl-adenylate + Diphosphate in the cytosol. AADb, encoded by k141_2198_55.
- Acetyl-adenylate + CoA ⇌ Acetyl-CoA + AMP in the cytosol. AADa, encoded by k141_2198_55.
- Acetaldehyde + CoA + NAD+ ⇌ Acetyl-CoA + H+ + NADH in the cytosol. Acetaldehyde dehydrogenase (acetylating) (EC 1.2.1.10), encoded by k141_105_11 or k141_1784_2 or k141_2030_1 or k141_2949_49 or k141_896_58.
- Acetyl-CoA + Phosphate ⇌ Acetyl phosphate + CoA in the cytosol. Phosphotransacetylase (EC 2.3.1.8), encoded by k141_152_50 or k141_896_50 or k141_896_55.
- Acetate + ATP ⇌ Acetyl phosphate + ADP in the cytosol. Acetate kinase (EC 2.7.2.1, 2.7.2.15), encoded by k141_152_49 or k141_2143_47 or k141_2916_233.
- Acetate + Succinyl-CoA ⇌ Acetyl-CoA + Succinate in the cytosol. Succinyl-CoA:acetate CoA transferase (EC 2.8.3.18), encoded by k141_621_44.
- Hydroxy ethyl Thiamin diphosphate + Lipoamide ⇌ S-Acetyldihydrolipoamide + Thiamine diphosphate in the cytosol. 2-alpha-Hydroxyethylthiamine diphosphate lipoamide, encoded by k141_1346_230.
- Acetate + ATP + CoA → Acetyl-CoA + AMP + Diphosphate in the cytosol. Acetyl-CoA synthetase (EC 6.2.1.1), encoded by k141_2198_55.
- L-Lactaldehyde + NAD+ ⇌ H+ + Methylglyoxal + NADH in the cytosol. Alcohol dehydrogenase (L-lactaldehyde) (EC 1.1.1.21, 1.1.1.6, 1.1.1.78), encoded by k141_2949_54 or k141_557_76.
- Acetol cytosol + H+ + NADPH → (S)-Propane-1,2-diol + NADP+ in the cytosol. Aldose reductase (acetol), encoded by k141_105_13 or k141_232_55.
- FAD + L-Malate → FADH2 + Oxaloacetate in the cytosol. (S)-Malate:(acceptor) oxidoreductase (EC 1.1.5.4), encoded by k141_3640_45.
- H+ + Oxaloacetate → CO2 + Pyruvate in the cytosol. Oxaloacetate decarboxylase (EC 1.1.1.38, 1.1.1.40, 4.1.1.3), encoded by k141_1703_1 or k141_2916_234 or k141_896_50.
- D-Lactate + NAD+ ⇌ H+ + NADH + Pyruvate in the cytosol. D-lactate dehydrogenase (EC 1.1.1.28), encoded by k141_1323_6 or k141_2528_4 or k141_2916_87 or k141_523_36.
- CoA + Pyruvate → Acetyl-CoA + Formate in the cytosol. Pyruvate formate lyase (EC 2.3.1.54), encoded by k141_105_14 or k141_1304_6 or k141_1997_89 or k141_299_9 or (k141_105_14 and k141_105_15) or (k141_1304_6 and k141_1304_7) or (k141_1304_7 and k141_2143_46) or (k141_1304_7 and k141_299_9) or (k141_1997_89 and k141_1997_90) or (k141_1997_89 and k141_3367_53) or (k141_3367_52 and k141_3367_53) or (k141_1304_6 and k141_1304_7 and k141_299_9).
- CoA + Flavodoxin (oxidized) - obsolete + H+ + Pyruvate → Acetyl-CoA + CO2 + Flavodoxin (reduced) - obsolete in the cytosol. Pyruvate flavodoxin oxidoreductase (EC 1.2.7.-, 1.2.7.1), encoded by (k141_1315_107 and k141_271_102) or (k141_271_102 and k141_621_66).
- H+ [cytosol] + 2 Sodium [cytosol] + Oxaloacetate [cytosol] → CO2 [cytosol] + 2 Sodium [periplasm] + Pyruvate [cytosol]. Oxaloacetate decarboxylase sodium pump, encoded by k141_1703_1 and k141_995_3.
- Reduced glutathione + D-Lactaldehyde + NAD+ ⇌ H+ + (R)-S-Lactoylglutathione + NADH in the cytosol. D-Lactaldehyde NAD+ oxidoreductase (glutathione-formylating), encoded by k141_2949_54.
- 2 Ferricytochrome c C42H52FeN8O6S2 + L-Lactate → 2 Ferrocytochrome c C42H53FeN8O6S2 + Pyruvate in the cytosol. L LACD, encoded by k141_3201_74.
- ATP [cytosol] + H2O [cytosol] + Sodium [cytosol] → ADP [cytosol] + H+ [cytosol] + Sodium [extracellular space] + Phosphate [cytosol]. Sodium transport out via ABC system (EC 3.6.3.15, 3.6.3.7), encoded by k141_1835_155.
- Acetaldehyde + H+ + NADH ⇌ Ethanol + NAD+ in the cytosol. Alcohol dehydrogenase  reverse rxn  acetaldehyde   ethanol (EC 1.1.1.1, 1.1.1.71), encoded by k141_1091_27 or k141_1315_134 or k141_2783_30 or k141_2949_24 or k141_2949_54 or k141_3201_59 or k141_3568_42 or k141_415_69.
- Ethanol + NAD+ ⇌ Acetaldehyde + H+ + NADH in the cytosol. Alcohol dehydrogenase (ethanol) (EC 1.1.1.1, 1.1.1.71), encoded by k141_105_13 or k141_2030_1 or k141_2949_54 or k141_3201_59 or k141_415_69 or k141_896_60.

Subsystem: Pyruvate metabolism